One subsystem of AGORA2 Escherichia coli 6 0172, a genome-scale metabolic model of Escherichia coli 6 0172, version 2.01: 3 reactions and 1 gene.

1. 3-fluorocyclohexadiene-cis,cis-1,2-diol-1-carboxylate:NAD+oxidoreductase (decarboxylating)
   3-Fluorocyclohexadiene-cis,cis-1,2-diol-1-carboxylate + NAD+ => 3-Fluorocatechol + CO2 + NADH  (cytosol)
   Genes: WP_000347633.1

2. 4-fluorocyclohexadiene-cis,cis-1,2-diol-1-carboxylate:NAD+oxidoreductase (decarboxylating)
   4-Fluorocyclohexadiene-cis,cis-1,2-diol-1-carboxylate + NAD+ <=> 4-Fluorocatechol + CO2 + NADH  (cytosol)
   Genes: WP_000347633.1

3. 5-Fluorocyclohexadiene-cis,cis-1,2-diol-1-carboxylate:NAD+oxidoreductase (decarboxylating)
   5-Fluorocyclohexadiene-cis,cis-1,2-diol-1-carboxylate + NAD+ <=> 4-Fluorocatechol + CO2 + NADH  (cytosol)
   Genes: WP_000347633.1

Subsystem: Fluorobenzoate degradation